Amino sugar and nucleotide sugar metabolism in Marvinbryantia formatexigens DSM 14469
Subsystem of . (ModelSEED/MicrobiomeNotebooks), a genome-scale metabolic model of Marvinbryantia formatexigens DSM 14469. It holds 12 reactions and 17 genes.
The model file names no subsystems; reactions are grouped by the subsystem or pathway that their identifiers have in BiGG, VMH, KEGG or MetaCyc, so a group may be only a fragment of its pathway.

reaction | equation | compartment | EC | gene rule | PMID
rxn01322_c0: N-Acetylneuraminate pyruvate-lyase (N-acetyl-D-mannosamine-forming) | Neu5Ac <-> Pyruvate + N-Acetyl-D-mannosamine | cytosol | 2.7.1.59, 4.1.3.3, 4.2.1.66 | GEHMID_11140 or GEHMID_11955 | -
rxn01951_c0: ATP:N-acyl-D-mannosamine 6-phosphotransferase | ATP + N-Acetyl-D-mannosamine -> ADP + H+ + N-Acetylmannosamine 6-phosphate | cytosol | 2.7.1.60 | GEHMID_11960 | -
rxn01506_c0: N-Acetyl-D-glucosamine 6-phosphate 2-epimerase | N-Acetyl-D-glucosamine 6-phosphate <-> N-Acetylmannosamine 6-phosphate | cytosol | 5.1.3.9 | GEHMID_11965 | -
rxn00897_c0: N-acetyl-D-glucosamine 2-epimerase | N-Acetyl-D-glucosamine <-> N-Acetyl-D-mannosamine | cytosol | 2.7.1.59, 5.1.3.8 | GEHMID_06720 or GEHMID_10815 | -
rxn01484_c0: N-Acetyl-D-glucosamine-6-phosphate amidohydrolase | H2O + N-Acetyl-D-glucosamine 6-phosphate <-> Acetate + D-Glucosamine phosphate | cytosol | 3.5.1.25 | GEHMID_17860 or GEHMID_18825 | -
rxn00552_c0: D-glucosamine-6-phosphate aminohydrolase (ketol isomerizing) | H2O + D-Glucosamine phosphate -> NH3 + D-fructose-6-phosphate | cytosol | 3.5.99.6 | GEHMID_17855 or GEHMID_18820 | -
rxn01485_c0: D-Glucosamine 1-phosphate 1,6-phosphomutase | D-Glucosamine1-phosphate <-> D-Glucosamine phosphate | cytosol | 5.4.2.10 | GEHMID_10830 or GEHMID_16280 | -
rxn02285_c0: UDP-N-acetylmuramate:NADP+ oxidoreductase | NADP + UDP-MurNAc <-> NADPH + H+ + UDP-N-acetylglucosamine enolpyruvate | cytosol | 1.1.1.158, 1.3.1.98 | GEHMID_02855 or GEHMID_15955 or GEHMID_15955 | -
rxn03638_c0: Acetyl-CoA:D-glucosamine-1-phosphate N-acetyltransferase | Acetyl-CoA + D-Glucosamine1-phosphate -> CoA + H+ + N-Acetyl-D-glucosamine1-phosphate | cytosol | 2.3.1.157 | GEHMID_20600 | -
rxn00293_c0: UTP:N-acetyl-alpha-D-glucosamine-1-phosphate uridylyltransferase | UTP + N-Acetyl-D-glucosamine1-phosphate -> PPi + UDP-N-acetylglucosamine | cytosol | 2.7.7.23 | GEHMID_20600 | -
rxn00461_c0: Phosphoenolpyruvate:UDP-N-acetyl-D-glucosamine 1-carboxyvinyl-transferase | UDP-N-acetylglucosamine + Phosphoenolpyruvate -> Phosphate + UDP-N-acetylglucosamine enolpyruvate | cytosol | 2.5.1.7 | GEHMID_08535 or GEHMID_15645 | -
rxn00295_c0: UDP-N-acetyl-D-glucosamine 4-epimerase | UDP-N-acetylglucosamine -> UDP-N-acetyl-D-galactosamine | cytosol | 5.1.3.2, 5.1.3.7 | - | -